Pathway: Metabolic pathways - Psilocybe cubensis (magic mushroom) (part 3 of 7)
KEGG pathway pcub01100
Organism: Psilocybe cubensis (magic mushroom) (Eukaryotes > Fungi > Basidiomycetes > Agaricomycetes)
The steps and any description are KEGG's general ones. This genome's genes are matched to them by orthology.
Only part of this genome's gene assignments is listed here.

Citrate cycle (TCA cycle, Krebs cycle) (module M00009, partly present)
Step 1: Acetyl-CoA + Oxaloacetate <=> Citrate. Reaction R00351 (JR316_0003822, JR316_0005942, JR316_0006059), as in step 1 of module M00010.
Step 2: Citrate <=> Isocitrate. Reaction R01325 (JR316_0011575), as in step 2 of module M00010. Then: Reaction R01900 (JR316_0011575), as in step 2 of module M00010. Alternatively: Reaction R01324 (JR316_0011575), as in step 2 of module M00010.
Step 3: Isocitrate <=> 2-Oxoglutarate. Reaction R01899 (JR316_0013143), as in step 3 of module M00010. Then: Reaction R00268 (JR316_0013143), as in step 3 of module M00010. Alternatively: Reaction R00267 (JR316_0013143), as in step 3 of module M00010. Alternatively: Reaction R00709 (JR316_0004806, JR316_0004823), as in step 3 of module M00010.
Step 4: 2-Oxoglutarate + Enzyme N6-(lipoyl)lysine => [Dihydrolipoyllysine-residue succinyltransferase] S-succinyldihydrolipoyllysine. 2-Oxoglutarate + Thiamin diphosphate <=> 3-Carboxy-1-hydroxypropyl-ThPP + CO2 (R00621, EC 1.2.4.2). Catalysed by 2-oxoglutarate dehydrogenase E1 component: JR316_0006754. Then: 3-Carboxy-1-hydroxypropyl-ThPP + Enzyme N6-(lipoyl)lysine <=> [Dihydrolipoyllysine-residue succinyltransferase] S-succinyldihydrolipoyllysine + Thiamin diphosphate (R03316, EC 1.2.4.2). Catalysed by 2-oxoglutarate dehydrogenase E1 component: JR316_0006754. Alternatively: 2-Oxoglutarate + Enzyme N6-(lipoyl)lysine <=> [Dihydrolipoyllysine-residue succinyltransferase] S-succinyldihydrolipoyllysine + CO2 (R01700, EC 1.2.4.2). Catalysed by 2-oxoglutarate dehydrogenase E1 component: JR316_0006754.
Step 5: [Dihydrolipoyllysine-residue succinyltransferase] S-succinyldihydrolipoyllysine => Succinyl-CoA + Enzyme N6-(dihydrolipoyl)lysine. Succinyl-CoA + Enzyme N6-(dihydrolipoyl)lysine <=> CoA + [Dihydrolipoyllysine-residue succinyltransferase] S-succinyldihydrolipoyllysine (R02570, EC 2.3.1.61). Catalysed by 2-oxoglutarate dehydrogenase E2 component (dihydrolipoamide succinyltransferase): JR316_0008933.
Step 6: Enzyme N6-(dihydrolipoyl)lysine <=> Enzyme N6-(lipoyl)lysine. Enzyme N6-(dihydrolipoyl)lysine + NAD+ <=> Enzyme N6-(lipoyl)lysine + NADH + H+ (R07618, EC 1.8.1.4). Catalysed by dihydrolipoyl dehydrogenase: JR316_0011840.
Step 7: Succinyl-CoA <=> Succinate. GTP + Succinate + CoA <=> GDP + Orthophosphate + Succinyl-CoA (R00432, EC 6.2.1.4). Catalysed by succinyl-CoA synthetase alpha subunit: JR316_0001097; succinyl-CoA synthetase beta subunit: JR316_0001185. Alternatively: ITP + Succinate + CoA <=> IDP + Orthophosphate + Succinyl-CoA (R00727, EC 6.2.1.4). Catalysed by succinyl-CoA synthetase alpha subunit: JR316_0001097; succinyl-CoA synthetase beta subunit: JR316_0001185.
Step 8: Succinate <=> Fumarate. Quinone + Succinate <=> Hydroquinone + Fumarate (R02164, EC 1.3.5.1). Catalysed by succinate dehydrogenase (ubiquinone) flavoprotein subunit: JR316_0003794; succinate dehydrogenase (ubiquinone) iron-sulfur subunit: JR316_0011862; succinate dehydrogenase (ubiquinone) cytochrome b560 subunit: JR316_0006453.
Step 9: Fumarate <=> (S)-Malate. (S)-Malate <=> Fumarate + H2O (R01082, EC 4.2.1.2). Catalysed by fumarate hydratase, class II: JR316_0000867.
Step 10: (S)-Malate <=> Oxaloacetate. Reaction R00342 (JR316_0005349, JR316_0010860), as in step 6 of module M00012.

N-glycan precursor biosynthesis (module M00055, partly present)
Step 1: Dolichyl phosphate <=> N-Acetyl-D-glucosaminyldiphosphodolichol. UDP-N-acetyl-alpha-D-glucosamine + Dolichyl phosphate <=> UMP + N-Acetyl-D-glucosaminyldiphosphodolichol (R05969, EC 2.7.8.15). Catalysed by UDP-N-acetylglucosamine--dolichyl-phosphate N-acetylglucosaminephosphotransferase: JR316_0007101.
Step 2: N-Acetyl-D-glucosaminyldiphosphodolichol <=> N,N'-Chitobiosyldiphosphodolichol. UDP-N-acetyl-D-glucosamine + N-Acetyl-D-glucosaminyldiphosphodolichol <=> UDP + N,N'-Chitobiosyldiphosphodolichol (R05970, EC 2.4.1.141). Catalysed by beta-1,4-N-acetylglucosaminyltransferase: JR316_0002346.
Step 3: N,N'-Chitobiosyldiphosphodolichol <=> (GlcNAc)2 (Man)1 (PP-Dol)1. GDP-D-mannose + N,N'-Chitobiosyldiphosphodolichol <=> GDP + G00003 (R05972, EC 2.4.1.142). Catalysed by beta-1,4-mannosyltransferase: JR316_0000774.
Step 4: (GlcNAc)2 (Man)1 (PP-Dol)1 <=> (GlcNAc)2 (Man)2 (PP-Dol)1. GDP-D-mannose + G00003 <=> GDP + G00004 (R05973, EC 2.4.1.132). Catalysed by alpha-1,3/alpha-1,6-mannosyltransferase: JR316_0003588.
Step 5: (GlcNAc)2 (Man)2 (PP-Dol)1 <=> (GlcNAc)2 (Man)3 (PP-Dol)1. GDP-D-mannose + G00004 <=> GDP + G00005 (R06238, EC 2.4.1.257). Catalysed by alpha-1,3/alpha-1,6-mannosyltransferase: JR316_0003588.
Step 6: (GlcNAc)2 (Man)3 (PP-Dol)1 <=> (GlcNAc)2 (Man)4 (PP-Dol)1. G00005 + GDP-D-mannose <=> G10526 + GDP (R06127, EC 2.4.1.131). Catalysed by alpha-1,2-mannosyltransferase: JR316_0006974.
Step 7: (GlcNAc)2 (Man)4 (PP-Dol)1 <=> (GlcNAc)2 (Man)5 (PP-Dol)1. G10526 + GDP-D-mannose <=> G00006 + GDP (R06128, EC 2.4.1.131). Catalysed by alpha-1,2-mannosyltransferase: JR316_0006974.
Step 8: (GlcNAc)2 (Man)5 (PP-Dol)1 <=> (GlcNAc)2 (Man)6 (PP-Dol)1. Reaction R06258.
Step 9: (GlcNAc)2 (Man)6 (PP-Dol)1 <=> (GlcNAc)2 (Man)7 (PP-Dol)1. Dolichyl phosphate D-mannose + G10595 <=> Dolichyl phosphate + G10596 (R06259, EC 2.4.1.259). Catalysed by alpha-1,2-mannosyltransferase: JR316_0000292.
Step 10: (GlcNAc)2 (Man)7 (PP-Dol)1 <=> (GlcNAc)2 (Man)8 (PP-Dol)1. Reaction R06260.
Step 11: (GlcNAc)2 (Man)8 (PP-Dol)1 <=> (GlcNAc)2 (Man)9 (PP-Dol)1. Dolichyl phosphate D-mannose + G10597 <=> Dolichyl phosphate + G00007 (R06261, EC 2.4.1.261). Catalysed by alpha-1,2-mannosyltransferase: JR316_0000292.
Step 12: From the substrate of step 1: Dolichyl phosphate <=> Dolichyl beta-D-glucosyl phosphate. UDP-glucose + Dolichyl phosphate <=> UDP + Dolichyl beta-D-glucosyl phosphate (R01005, EC 2.4.1.117). Catalysed by dolichyl-phosphate beta-glucosyltransferase: JR316_0007823.
Step 13: Dolichyl beta-D-glucosyl phosphate + (GlcNAc)2 (Man)9 (PP-Dol)1 <=> (Glc)1 (GlcNAc)2 (Man)9 (PP-Dol)1. Reaction R06262.
Step 14: (Glc)1 (GlcNAc)2 (Man)9 (PP-Dol)1 <=> (Glc)2 (GlcNAc)2 (Man)9 (PP-Dol)1. Dolichyl D-glucosyl phosphate + G10598 <=> Dolichyl phosphate + G10599 (R06263, EC 2.4.1.265). Catalysed by alpha-1,3-glucosyltransferase: JR316_0004909.
Step 15: (Glc)2 (GlcNAc)2 (Man)9 (PP-Dol)1 <=> (Glc)3 (GlcNAc)2 (Man)9 (PP-Dol)1. Reaction R06264.

Reductive pentose phosphate cycle (Calvin cycle) (module M00165, partly present)
Step 1: CO2 + D-Ribulose 1,5-bisphosphate <=> 3-Phospho-D-glycerate. Reaction R00024.
Step 2: 3-Phospho-D-glycerate <=> 3-Phospho-D-glyceroyl phosphate. Reaction R01512 (JR316_0003333), as in step 7 of module M00001.
Step 3: 3-Phospho-D-glyceroyl phosphate <=> D-Glyceraldehyde 3-phosphate. Reaction R01061 (JR316_0010851, JR316_0010852, JR316_0010853), as in step 6 of module M00001.
Step 4: D-Glyceraldehyde 3-phosphate <=> Glycerone phosphate. Reaction R01015 (JR316_0011741), as in step 5 of module M00001.
Step 5: D-Glyceraldehyde 3-phosphate + Glycerone phosphate <=> D-Fructose 1,6-bisphosphate. Reaction R01068 (JR316_0005274, JR316_0012365), as in step 4 of module M00001.
Step 6: D-Fructose 1,6-bisphosphate <=> D-Fructose 6-phosphate. D-Fructose 1,6-bisphosphate + H2O <=> D-Fructose 6-phosphate + Orthophosphate (R00762, EC 3.1.3.11). Catalysed by fructose-1,6-bisphosphatase I: JR316_0003759.
Step 7: D-Fructose 6-phosphate + D-Glyceraldehyde 3-phosphate <=> D-Erythrose 4-phosphate + D-Xylulose 5-phosphate. Reaction R01067 (JR316_0003216), as in step 8 of module M00004.
Step 8: D-Erythrose 4-phosphate + Glycerone phosphate <=> Sedoheptulose 1,7-bisphosphate. Sedoheptulose 1,7-bisphosphate <=> Glycerone phosphate + D-Erythrose 4-phosphate (R01829, EC 4.1.2.13). Catalysed by fructose-bisphosphate aldolase, class II: JR316_0005274, JR316_0012365.
Step 9: From the product of step 7: D-Erythrose 4-phosphate + D-Fructose 6-phosphate <=> Sedoheptulose 7-phosphate + D-Glyceraldehyde 3-phosphate. Reaction R08575 (JR316_0011695), as in step 7 of module M00004.
Step 10: From the product of step 8: Sedoheptulose 1,7-bisphosphate <=> Sedoheptulose 7-phosphate. Reaction R01845.
Step 11: Sedoheptulose 7-phosphate + D-Glyceraldehyde 3-phosphate <=> D-Ribose 5-phosphate + D-Xylulose 5-phosphate. Reaction R01641 (JR316_0003216), as in step 6 of module M00004.
Step 12: D-Ribose 5-phosphate <=> D-Ribulose 5-phosphate. Reaction R01056 (JR316_0011556), as in step 5 of module M00004.
Step 13: From the product of step 11: D-Xylulose 5-phosphate <=> D-Ribulose 5-phosphate. Reaction R01529 (JR316_0001108), as in step 4 of module M00004.
Step 14: D-Ribulose 5-phosphate <=> D-Ribulose 1,5-bisphosphate. Reaction R01523.

Methionine biosynthesis, aspartate => homoserine => methionine (module M00017, partly present)
Step 1: L-Aspartate <=> 4-Phospho-L-aspartate. Reaction R00480 (JR316_0009698), as in step 1 of module M00018.
Step 2: 4-Phospho-L-aspartate <=> L-Aspartate 4-semialdehyde. Reaction R02291 (JR316_0004276), as in step 2 of module M00018.
Step 3: L-Aspartate 4-semialdehyde <=> L-Homoserine. Reaction R01773 (JR316_0009027), as in step 3 of module M00018. Alternatively: Reaction R01775 (JR316_0009027), as in step 3 of module M00018.
Step 4: L-Homoserine <=> O-Succinyl-L-homoserine. Succinyl-CoA + L-Homoserine <=> CoA + O-Succinyl-L-homoserine (R01777, EC 2.3.1.46). Catalysed by homoserine O-acetyltransferase/O-succinyltransferase: JR316_0001465.
Step 5: O-Succinyl-L-homoserine <=> L-Cystathionine. O-Succinyl-L-homoserine + L-Cysteine <=> L-Cystathionine + Succinate (R03260, EC 2.5.1.48). Catalysed by cystathionine gamma-synthase: JR316_0009030.
Step 6: From the product of step 3: L-Homoserine <=> O-Phospho-L-homoserine. Reaction R01771 (JR316_0000727), as in step 4 of module M00018.
Step 7: O-Phospho-L-homoserine <=> L-Cystathionine. Reaction R13363.
Step 8: L-Cystathionine <=> L-Homocysteine. Reaction R01286.
Step 9: L-Homocysteine <=> L-Methionine. 5-Methyltetrahydropteroyltri-L-glutamate + L-Homocysteine <=> Tetrahydropteroyltri-L-glutamate + L-Methionine (R04405, EC 2.1.1.14). Catalysed by 5-methyltetrahydropteroyltriglutamate--homocysteine methyltransferase: JR316_0004663.

Histidine biosynthesis, PRPP => histidine (module M00026, partly present)
Step 1: 5-Phospho-alpha-D-ribose 1-diphosphate <=> 1-(5-Phospho-D-ribosyl)-ATP. 1-(5-Phospho-D-ribosyl)-ATP + Diphosphate <=> ATP + 5-Phospho-alpha-D-ribose 1-diphosphate (R01071, EC 2.4.2.17). Catalysed by ATP phosphoribosyltransferase: JR316_0006992.
Step 2: 1-(5-Phospho-D-ribosyl)-ATP <=> Phosphoribosyl-AMP. 1-(5-Phospho-D-ribosyl)-ATP + H2O <=> Phosphoribosyl-AMP + Diphosphate (R04035, EC 3.6.1.31). Catalysed by phosphoribosyl-ATP pyrophosphohydrolase / phosphoribosyl-AMP cyclohydrolase / histidinol dehydrogenase: JR316_0004818.
Step 3: Phosphoribosyl-AMP <=> 5-(5-Phospho-D-ribosylaminoformimino)-1-(5-phosphoribosyl)-imidazole-4-carboxamide. Phosphoribosyl-AMP + H2O <=> 5-(5-Phospho-D-ribosylaminoformimino)-1-(5-phosphoribosyl)-imidazole-4-carboxamide (R04037, EC 3.5.4.19). Catalysed by phosphoribosyl-ATP pyrophosphohydrolase / phosphoribosyl-AMP cyclohydrolase / histidinol dehydrogenase: JR316_0004818.
Step 4: 5-(5-Phospho-D-ribosylaminoformimino)-1-(5-phosphoribosyl)-imidazole-4-carboxamide <=> N-(5'-Phospho-D-1'-ribulosylformimino)-5-amino-1-(5''-phospho-D-ribosyl)-4-imidazolecarboxamide. Reaction R04640.
Step 5: N-(5'-Phospho-D-1'-ribulosylformimino)-5-amino-1-(5''-phospho-D-ribosyl)-4-imidazolecarboxamide <=> D-erythro-1-(Imidazol-4-yl)glycerol 3-phosphate. N-(5'-Phospho-D-1'-ribulosylformimino)-5-amino-1-(5''-phospho-D-ribosyl)-4-imidazolecarboxamide + L-Glutamine <=> D-erythro-1-(Imidazol-4-yl)glycerol 3-phosphate + 1-(5'-Phosphoribosyl)-5-amino-4-imidazolecarboxamide + L-Glutamate (R04558, EC 4.3.2.10). Catalysed by imidazole glycerol-phosphate synthase: JR316_0001065.
Step 6: D-erythro-1-(Imidazol-4-yl)glycerol 3-phosphate <=> 3-(Imidazol-4-yl)-2-oxopropyl phosphate. Reaction R03457.
Step 7: 3-(Imidazol-4-yl)-2-oxopropyl phosphate <=> L-Histidinol phosphate. L-Histidinol phosphate + 2-Oxoglutarate <=> 3-(Imidazol-4-yl)-2-oxopropyl phosphate + L-Glutamate (R03243, EC 2.6.1.9). Catalysed by histidinol-phosphate aminotransferase: JR316_0009981.
Step 8: L-Histidinol phosphate <=> L-Histidinol. Reaction R03013.
Step 9: L-Histidinol <=> L-Histidinal. L-Histidinol + NAD+ <=> L-Histidinal + NADH + H+ (R03012, EC 1.1.1.23). Catalysed by phosphoribosyl-ATP pyrophosphohydrolase / phosphoribosyl-AMP cyclohydrolase / histidinol dehydrogenase: JR316_0004818.
Step 10: L-Histidinal <=> L-Histidine. L-Histidinal + H2O + NAD+ <=> L-Histidine + NADH + H+ (R01163, EC 1.1.1.23). Catalysed by phosphoribosyl-ATP pyrophosphohydrolase / phosphoribosyl-AMP cyclohydrolase / histidinol dehydrogenase: JR316_0004818.

Methionine salvage pathway (module M00034, partly present)
Step 1: L-Methionine <=> S-Adenosyl-L-methionine. Orthophosphate + Diphosphate + S-Adenosyl-L-methionine <=> ATP + L-Methionine + H2O (R00177, EC 2.5.1.6). Catalysed by S-adenosylmethionine synthetase: JR316_0008903.
Step 2: S-Adenosyl-L-methionine <=> S-Adenosylmethioninamine. S-Adenosyl-L-methionine + H+ <=> S-Adenosylmethioninamine + CO2 (R00178, EC 4.1.1.50). Catalysed by S-adenosylmethionine decarboxylase: JR316_0002213.
Step 3: S-Adenosylmethioninamine <=> 5'-Methylthioadenosine. S-Adenosylmethioninamine + Putrescine <=> 5'-Methylthioadenosine + Spermidine (R01920, EC 2.5.1.16). Catalysed by spermidine synthase / saccharopine dehydrogenase (NADP+, L-glutamate-forming): JR316_0012084.
Step 4: 5'-Methylthioadenosine <=> 5-Methylthio-D-ribose. Reaction R01401.
Step 5: 5-Methylthio-D-ribose <=> S-Methyl-5-thio-D-ribose 1-phosphate. Reaction R04143.
- Alternative to steps 4-5: 5'-Methylthioadenosine <=> S-Methyl-5-thio-D-ribose 1-phosphate. 5'-Methylthioadenosine + Orthophosphate <=> Adenine + S-Methyl-5-thio-D-ribose 1-phosphate (R01402, EC 2.4.2.28). Catalysed by 5'-methylthioadenosine phosphorylase: JR316_0005396.
Step 6: S-Methyl-5-thio-D-ribose 1-phosphate <=> S-Methyl-5-thio-D-ribulose 1-phosphate (R04420, EC 5.3.1.23). Catalysed by methylthioribose-1-phosphate isomerase: JR316_0002040.
Step 7: S-Methyl-5-thio-D-ribulose 1-phosphate <=> 2,3-Diketo-5-methylthiopentyl-1-phosphate. S-Methyl-5-thio-D-ribulose 1-phosphate <=> 2,3-Diketo-5-methylthiopentyl-1-phosphate + H2O (R07392, EC 4.2.1.109). Catalysed by methylthioribulose-1-phosphate dehydratase: JR316_0007324.
Step 8: 2,3-Diketo-5-methylthiopentyl-1-phosphate <=> 2-Hydroxy-3-keto-5-methylthiopentenyl-1-phosphate. Reaction R07393.
Step 9: 2-Hydroxy-3-keto-5-methylthiopentenyl-1-phosphate <=> 1,2-Dihydroxy-5-(methylthio)pent-1-en-3-one. Reaction R07394.
Step 10: 1,2-Dihydroxy-5-(methylthio)pent-1-en-3-one <=> 4-Methylthio-2-oxobutanoic acid. 1,2-Dihydroxy-5-(methylthio)pent-1-en-3-one + Oxygen <=> 4-Methylthio-2-oxobutanoic acid + Formate (R07364, EC 1.13.11.54). Catalysed by 1,2-dihydroxy-3-keto-5-methylthiopentene dioxygenase: JR316_0002778.
Step 11: 4-Methylthio-2-oxobutanoic acid => L-Methionine. Reaction R07396 or R12507.

Leucine degradation, leucine => acetoacetate + acetyl-CoA (module M00036, partly present)
Step 1: L-Leucine <=> 4-Methyl-2-oxopentanoate. L-Leucine + 2-Oxoglutarate <=> 4-Methyl-2-oxopentanoate + L-Glutamate (R01090, EC 2.6.1.42). Catalysed by branched-chain amino acid aminotransferase: JR316_0001232, JR316_0001473.
Step 2: 4-Methyl-2-oxopentanoate + Enzyme N6-(lipoyl)lysine => [Dihydrolipoyllysine-residue (2-methylpropanoyl)transferase] S-(3-methylbutanoyl)dihydrolipoyllysine. 4-Methyl-2-oxopentanoate + Thiamin diphosphate <=> 3-Methyl-1-hydroxybutyl-ThPP + CO2 (R07601, EC 1.2.4.4). Catalysed by 2-oxoisovalerate dehydrogenase E1 component subunit alpha: JR316_0007222; 2-oxoisovalerate dehydrogenase E1 component subunit beta: JR316_0003604. Then: 3-Methyl-1-hydroxybutyl-ThPP + Enzyme N6-(lipoyl)lysine <=> [Dihydrolipoyllysine-residue (2-methylpropanoyl)transferase] S-(3-methylbutanoyl)dihydrolipoyllysine + Thiamin diphosphate (R07602, EC 1.2.4.4). Catalysed by 2-oxoisovalerate dehydrogenase E1 component subunit alpha: JR316_0007222; 2-oxoisovalerate dehydrogenase E1 component subunit beta: JR316_0003604.
Step 3: [Dihydrolipoyllysine-residue (2-methylpropanoyl)transferase] S-(3-methylbutanoyl)dihydrolipoyllysine <=> 3-Methylbutanoyl-CoA + Enzyme N6-(dihydrolipoyl)lysine. Reaction R04097.
Step 4: Enzyme N6-(dihydrolipoyl)lysine <=> Enzyme N6-(lipoyl)lysine. Reaction R07618 (JR316_0011840), as in step 6 of module M00009.
Step 5: From the product of step 3: 3-Methylbutanoyl-CoA <=> 3-Methylcrotonyl-CoA. 3-Methylbutanoyl-CoA + FAD <=> 3-Methylcrotonyl-CoA + FADH2 (R04095, EC 1.3.8.7). Catalysed by acyl-CoA dehydrogenase: JR316_0004712.
Step 6: 3-Methylcrotonyl-CoA <=> 3-Methylglutaconyl-CoA. ATP + 3-Methylcrotonyl-CoA + HCO3- <=> ADP + Orthophosphate + 3-Methylglutaconyl-CoA (R04138, EC 6.4.1.4). Catalysed by 3-methylcrotonyl-CoA carboxylase alpha subunit: JR316_0000497; 3-methylcrotonyl-CoA carboxylase beta subunit: JR316_0004626.
Step 7: 3-Methylglutaconyl-CoA <=> (S)-3-Hydroxy-3-methylglutaryl-CoA. (S)-3-Hydroxy-3-methylglutaryl-CoA <=> 3-Methylglutaconyl-CoA + H2O (R02085, EC 4.2.1.18). Catalysed by methylglutaconyl-CoA hydratase: JR316_0004864.
Step 8: (S)-3-Hydroxy-3-methylglutaryl-CoA <=> Acetoacetate. Reaction R01360.

Photorespiration (module M00532, partly present)
Step 1: D-Ribulose 1,5-bisphosphate <=> 2-Phosphoglycolate + 3-Phospho-D-glycerate. Reaction R03140.
Step 2: 2-Phosphoglycolate <=> Glycolate. Reaction R01334.
Step 3: Glycolate + Oxygen <=> Glyoxylate + Hydrogen peroxide. Reaction R00475.
Step 4: Hydrogen peroxide => Oxygen. 2 Hydrogen peroxide <=> Oxygen + 2 H2O (R00009, EC 1.11.1.6). Catalysed by catalase: JR316_0003553, JR316_0009857, JR316_0011499.
Step 5: From the product of step 3: Glyoxylate + L-Glutamate <=> 2-Oxoglutarate + Glycine. Glycine + 2-Oxoglutarate <=> Glyoxylate + L-Glutamate (R00372, EC 2.6.1.44). Catalysed by alanine-glyoxylate transaminase / serine-glyoxylate transaminase / serine-pyruvate transaminase: JR316_0008261, JR316_0008265.
- Alternative to step 5: Glyoxylate <=> Glycine. L-Alanine + Glyoxylate <=> Pyruvate + Glycine (R00369, EC 2.6.1.44). Catalysed by alanine-glyoxylate transaminase / serine-glyoxylate transaminase / serine-pyruvate transaminase: JR316_0008261, JR316_0008265.
Step 6: Glycine <=> L-Serine. Reaction R00945 (JR316_0010226), as in step 1 of module M00141.
Step 7: L-Serine + Glyoxylate <=> Hydroxypyruvate + Glycine (R00588, EC 2.6.1.45). Catalysed by alanine-glyoxylate transaminase / serine-glyoxylate transaminase / serine-pyruvate transaminase: JR316_0008261, JR316_0008265.
Step 8: Hydroxypyruvate <=> D-Glycerate. D-Glycerate + NAD+ <=> Hydroxypyruvate + NADH + H+ (R01388, EC 1.1.1.26, 1.1.1.81). Catalysed by glyoxylate reductase: JR316_0002381; glyoxylate/hydroxypyruvate reductase: JR316_0010062. Alternatively: D-Glycerate + NADP+ <=> Hydroxypyruvate + NADPH + H+ (R01392, EC 1.1.1.79, 1.1.1.81). Catalysed by glyoxylate/hydroxypyruvate reductase: JR316_0010062.
Step 9: D-Glycerate <=> 3-Phospho-D-glycerate. Reaction R01514.
Step 10: From the product of step 7: Glycine <=> Ammonia. Reaction R01221 (JR316_0000573, JR316_0011840, JR316_0007718, JR316_0000935), as in step 4 of module M00621.

C5 isoprenoid biosynthesis, mevalonate pathway (module M00095, partly present)
Step 1: Acetyl-CoA <=> Acetoacetyl-CoA. Reaction R00238 (JR316_0005014, JR316_0008480, JR316_0008519), as in step 28 of module M00087.
Step 2: Acetoacetyl-CoA + Acetyl-CoA <=> (S)-3-Hydroxy-3-methylglutaryl-CoA. (S)-3-Hydroxy-3-methylglutaryl-CoA + CoA <=> Acetyl-CoA + H2O + Acetoacetyl-CoA (R01978, EC 2.3.3.10). Catalysed by hydroxymethylglutaryl-CoA synthase: JR316_0007928.
Step 3: (S)-3-Hydroxy-3-methylglutaryl-CoA <=> (R)-Mevalonate. (R)-Mevalonate + CoA + 2 NADP+ <=> (S)-3-Hydroxy-3-methylglutaryl-CoA + 2 NADPH + 2 H+ (R02082, EC 1.1.1.34). Catalysed by hydroxymethylglutaryl-CoA reductase (NADPH): JR316_0010214, JR316_0011137.
Step 4: (R)-Mevalonate <=> (R)-5-Phosphomevalonate. Reaction R02245.
Step 5: (R)-5-Phosphomevalonate <=> (R)-5-Diphosphomevalonate. ATP + (R)-5-Phosphomevalonate <=> ADP + (R)-5-Diphosphomevalonate (R03245, EC 2.7.4.2). Catalysed by phosphomevalonate kinase: JR316_0002301.
Step 6: (R)-5-Diphosphomevalonate <=> Isopentenyl diphosphate. ATP + (R)-5-Diphosphomevalonate <=> ADP + Orthophosphate + Isopentenyl diphosphate + CO2 (R01121, EC 4.1.1.33). Catalysed by diphosphomevalonate decarboxylase: JR316_0001795.
Step 7: Isopentenyl diphosphate <=> Dimethylallyl diphosphate (R01123, EC 5.3.3.2). Catalysed by isopentenyl-diphosphate Delta-isomerase: JR316_0001012.

NAD biosynthesis, tryptophan => quinolinate => NAD (module M00912, partly present)
Step 1: L-Tryptophan <=> L-Formylkynurenine. Reaction R00678.
Step 2: L-Formylkynurenine <=> L-Kynurenine. Reaction R01959.
Step 3: L-Kynurenine <=> 3-Hydroxy-L-kynurenine. L-Kynurenine + Oxygen + NADPH + H+ <=> 3-Hydroxy-L-kynurenine + NADP+ + H2O (R01960, EC 1.14.13.9). Catalysed by kynurenine 3-monooxygenase: JR316_0003707.
Step 4: 3-Hydroxy-L-kynurenine <=> 3-Hydroxyanthranilate. 3-Hydroxy-L-kynurenine + H2O <=> 3-Hydroxyanthranilate + L-Alanine (R02668, EC 3.7.1.3). Catalysed by kynureninase: JR316_0003708.
Step 5: 3-Hydroxyanthranilate <=> 2-Amino-3-carboxymuconate semialdehyde. 3-Hydroxyanthranilate + Oxygen <=> 2-Amino-3-carboxymuconate semialdehyde (R02665, EC 1.13.11.6). Catalysed by 3-hydroxyanthranilate 3,4-dioxygenase: JR316_0011447.
Step 6: 2-Amino-3-carboxymuconate semialdehyde <=> Quinolinate. Quinolinate + H2O <=> 2-Amino-3-carboxymuconate semialdehyde (R04293). Non-enzymatic.
Step 7: Quinolinate <=> Nicotinate D-ribonucleotide. Nicotinate D-ribonucleotide + Diphosphate + CO2 <=> Quinolinate + 5-Phospho-alpha-D-ribose 1-diphosphate (R03348, EC 2.4.2.19). Catalysed by nicotinate-nucleotide pyrophosphorylase (carboxylating): JR316_0004860.
Step 8: Nicotinate D-ribonucleotide <=> Deamino-NAD+. ATP + Nicotinate D-ribonucleotide <=> Diphosphate + Deamino-NAD+ (R03005, EC 2.7.7.1, 2.7.7.18). Catalysed by nicotinamide mononucleotide adenylyltransferase: JR316_0002411.
Step 9: Deamino-NAD+ <=> NAD+. ATP + Deamino-NAD+ + L-Glutamine + H2O <=> AMP + Diphosphate + NAD+ + L-Glutamate (R00257, EC 6.3.5.1). Catalysed by NAD+ synthase (glutamine-hydrolysing): JR316_0008044.

Ubiquinone biosynthesis, eukaryotes, 4-hydroxybenzoate + polyprenyl-PP => ubiquinone (module M00128, partly present)
Step 1: 4-Hydroxybenzoate + all-trans-Polyprenyl diphosphate <=> 4-Hydroxy-3-polyprenylbenzoate. Reaction R05000.
Step 2: 4-Hydroxy-3-polyprenylbenzoate <=> 3,4-Dihydroxy-5-polyprenylbenzoate. Reaction R08770.
Step 3: 3,4-Dihydroxy-5-polyprenylbenzoate <=> 3-Methoxy-4-hydroxy-5-polyprenylbenzoate. 3,4-Dihydroxy-5-polyprenylbenzoate + S-Adenosyl-L-methionine <=> 3-Methoxy-4-hydroxy-5-polyprenylbenzoate + S-Adenosyl-L-homocysteine (R08771, EC 2.1.1.114). Catalysed by polyprenyldihydroxybenzoate methyltransferase / 3-demethylubiquinol 3-O-methyltransferase: JR316_0007942.
Step 4: 3-Methoxy-4-hydroxy-5-polyprenylbenzoate <=> 2-Polyprenyl-6-methoxyphenol. 3-Methoxy-4-hydroxy-5-polyprenylbenzoate <=> 2-Polyprenyl-6-methoxyphenol + CO2 (R08772, EC 4.1.1.130). Catalysed by 4-hydroxy-3-methoxy-5-polyprenylbenzoate decarboxylase: JR316_0005711.
Step 5: 2-Polyprenyl-6-methoxyphenol <=> 2-Methoxy-6-all-trans-polyprenyl-1,4-benzoquinol. Reaction R13426.
Step 6: 2-Methoxy-6-all-trans-polyprenyl-1,4-benzoquinol <=> 5-Methoxy-2-methyl-3-(all-trans-polyprenyl)benzene-1,4-diol. S-Adenosyl-L-methionine + 2-Methoxy-6-all-trans-polyprenyl-1,4-benzoquinol <=> S-Adenosyl-L-homocysteine + 5-Methoxy-2-methyl-3-(all-trans-polyprenyl)benzene-1,4-diol (R09737, EC 2.1.1.201). Catalysed by 2-methoxy-6-polyprenyl-1,4-benzoquinol methylase: JR316_0007084.
Step 7: 5-Methoxy-2-methyl-3-(all-trans-polyprenyl)benzene-1,4-diol => 2-Polyprenyl-3-methyl-6-methoxy-1,4-benzoquinone. Reaction R13456.
Step 8: 2-Polyprenyl-3-methyl-6-methoxy-1,4-benzoquinone <=> 2-Polyprenyl-3-methyl-5-hydroxy-6-methoxy-1,4-benzoquinone. 2-Polyprenyl-3-methyl-6-methoxy-1,4-benzoquinone + NADH + Oxygen <=> 2-Polyprenyl-3-methyl-5-hydroxy-6-methoxy-1,4-benzoquinone + NAD+ + H2O (R13408, EC 1.14.13.253). Catalysed by 3-demethoxyubiquinone 3-hydroxylase (NADH): JR316_0003261.
Step 9: 2-Polyprenyl-3-methyl-5-hydroxy-6-methoxy-1,4-benzoquinone <=> Ubiquinone. 2-Polyprenyl-3-methyl-5-hydroxy-6-methoxy-1,4-benzoquinone + S-Adenosyl-L-methionine <=> Ubiquinone + S-Adenosyl-L-homocysteine (R08781, EC 2.1.1.64). Catalysed by polyprenyldihydroxybenzoate methyltransferase / 3-demethylubiquinol 3-O-methyltransferase: JR316_0007942.

Ascorbate biosynthesis, animals, glucose-1P => ascorbate (module M00129, partly present)
Step 1: D-Glucose 1-phosphate <=> UDP-glucose. Reaction R00289 (JR316_0001933, JR316_0001934), as in step 3 of module M00549.
Step 2: UDP-glucose <=> UDP-glucuronate. UDP-glucose + H2O + 2 NAD+ <=> UDP-glucuronate + 2 NADH + 2 H+ (R00286, EC 1.1.1.22). Catalysed by UDPglucose 6-dehydrogenase: JR316_0013062.
Step 3: UDP-glucuronate <=> beta-D-Glucuronoside. Reaction R01383.
Step 4: beta-D-Glucuronoside <=> D-Glucuronate. Reaction R01478.
Step 5: D-Glucuronate <=> L-Gulonate. L-Gulonate + NADP+ <=> D-Glucuronate + NADPH + H+ (R01481, EC 1.1.1.2). Catalysed by alcohol dehydrogenase (NADP+): JR316_0009580, JR316_0009591.
Step 6: L-Gulonate <=> L-Gulono-1,4-lactone. L-Gulono-1,4-lactone + H2O <=> L-Gulonate (R02933, EC 3.1.1.17). Catalysed by gluconolactonase: JR316_0006621, JR316_0006622, JR316_0010396, JR316_0011421.
Step 7: L-Gulono-1,4-lactone => Ascorbate. L-Gulono-1,4-lactone + Oxygen <=> L-xylo-Hexulonolactone + Hydrogen peroxide (R03184, EC 1.1.3.8). Catalysed by L-gulonolactone oxidase: JR316_0010828. Then: Ascorbate <=> L-xylo-Hexulonolactone (R00647). Non-enzymatic. Alternatively: L-Gulono-1,4-lactone + Oxygen <=> Ascorbate + Hydrogen peroxide (R10053, EC 1.1.3.8). Catalysed by L-gulonolactone oxidase: JR316_0010828.

Heme biosynthesis, animals and fungi, glycine => heme (module M00868, partly present)
Step 1: Glycine <=> 5-Aminolevulinate. Succinyl-CoA + Glycine <=> 5-Aminolevulinate + CoA + CO2 (R00830, EC 2.3.1.37). Catalysed by 5-aminolevulinate synthase: JR316_0004695.
Step 2: 5-Aminolevulinate <=> Porphobilinogen. Reaction R00036.
Step 3: Porphobilinogen <=> Hydroxymethylbilane. 4 Porphobilinogen + H2O <=> Hydroxymethylbilane + 4 Ammonia (R00084, EC 2.5.1.61). Catalysed by hydroxymethylbilane synthase: JR316_0000770.
Step 4: Hydroxymethylbilane <=> Uroporphyrinogen III. Reaction R03165.
Step 5: Uroporphyrinogen III <=> Coproporphyrinogen III. Uroporphyrinogen III <=> Coproporphyrinogen III + 4 CO2 (R03197, EC 4.1.1.37). Catalysed by uroporphyrinogen decarboxylase: JR316_0004579.
Step 6: Coproporphyrinogen III <=> Protoporphyrinogen IX. Coproporphyrinogen III + Oxygen <=> Protoporphyrinogen IX + 2 CO2 + 2 H2O (R03220, EC 1.3.3.3). Catalysed by coproporphyrinogen III oxidase: JR316_0008407.
Step 7: Protoporphyrinogen IX <=> Protoporphyrin. Reaction R03222.
Step 8: Protoporphyrin <=> Heme. Protoporphyrin + Fe2+ <=> Heme + 2 H+ (R00310, EC 4.98.1.1). Catalysed by protoporphyrin/coproporphyrin ferrochelatase: JR316_0002302.

Pyrimidine deoxyribonucleotide biosynthesis, UDP => dTTP (module M00938, partly present)
Step 1: UDP <=> dUDP. Reaction R02018 (JR316_0007391, JR316_0004905, JR316_0004906), as in step 7 of module M00053.
Step 2: dUDP <=> dUTP. Reaction R02331 (JR316_0003214), as in step 8 of module M00053.
Step 3: dUTP <=> dUMP. Reaction R02100.
Step 4: dUMP <=> dTMP. dUMP + 5,10-Methylenetetrahydrofolate <=> Dihydrofolate + dTMP (R02101, EC 2.1.1.45). Catalysed by thymidylate synthase: JR316_0012818.
Step 5: dTMP <=> dTDP. ATP + dTMP <=> ADP + dTDP (R02094, EC 2.7.4.9). Catalysed by dTMP kinase: JR316_0008420.
Step 6: dTDP <=> dTTP. ATP + dTDP <=> ADP + dTTP (R02093, EC 2.7.4.6). Catalysed by nucleoside-diphosphate kinase: JR316_0003214.

Riboflavin biosynthesis, fungi, GTP => riboflavin/FMN/FAD (module M00911, partly present)
Step 1: GTP <=> 2,5-Diamino-6-(5-phospho-D-ribosylamino)pyrimidin-4(3H)-one. GTP + 4 H2O <=> Formate + 2,5-Diamino-6-(5-phospho-D-ribosylamino)pyrimidin-4(3H)-one + 2 Orthophosphate (R00425, EC 3.5.4.25). Catalysed by GTP cyclohydrolase II: JR316_0004891.
Step 2: 2,5-Diamino-6-(5-phospho-D-ribosylamino)pyrimidin-4(3H)-one => 2,5-Diamino-6-(5-phospho-D-ribitylamino)pyrimidin-4(3H)-one. Reaction R09375 or R09376.
Step 3: 2,5-Diamino-6-(5-phospho-D-ribitylamino)pyrimidin-4(3H)-one <=> 5-Amino-6-(5'-phospho-D-ribitylamino)uracil. Reaction R09377.
Step 4: 5-Amino-6-(5'-phospho-D-ribitylamino)uracil <=> 5-Amino-6-(1-D-ribitylamino)uracil. Reaction R07280.
Step 5: New starting compound: D-Ribulose 5-phosphate <=> L-3,4-Dihydroxybutan-2-one 4-phosphate. D-Ribulose 5-phosphate <=> L-3,4-Dihydroxybutan-2-one 4-phosphate + Formate (R07281, EC 4.1.99.12). Catalysed by 3,4-dihydroxy 2-butanone 4-phosphate synthase: JR316_0008074.
Step 6: 5-Amino-6-(1-D-ribitylamino)uracil + L-3,4-Dihydroxybutan-2-one 4-phosphate <=> 6,7-Dimethyl-8-(D-ribityl)lumazine. 5-Amino-6-(1-D-ribitylamino)uracil + L-3,4-Dihydroxybutan-2-one 4-phosphate <=> 6,7-Dimethyl-8-(D-ribityl)lumazine + 2 H2O + Orthophosphate (R04457, EC 2.5.1.78). Catalysed by 6,7-dimethyl-8-ribityllumazine synthase: JR316_0003349.
Step 7: 6,7-Dimethyl-8-(D-ribityl)lumazine <=> Riboflavin. Reaction R00066.
